# Nitrogen cycle - Bacillus albus
KEGG pathway balu01310
Organism: Bacillus albus (Prokaryotes > Bacteria > Bacilli > Bacillus)
The steps and any description are KEGG's general ones. This genome's genes are matched to them by orthology.
Class: Pathway map

[Assimilatory nitrate reduction, nitrate => ammonia (module M00531, partly present)]
1) Nitrate => Nitrite. Nitrite + Acceptor + H2O <=> Nitrate + Reduced acceptor (R00798, EC 1.7.99.-). Catalysed by nitrate reductase / nitrite oxidoreductase, alpha subunit: QRY64_12850; nitrate reductase / nitrite oxidoreductase, beta subunit: narH (QRY64_12855); nitrate reductase gamma subunit: narI (QRY64_12865).
2) Nitrite => Ammonia. Ammonia + 2 H2O + 6 Oxidized ferredoxin <=> Nitrite + 6 Reduced ferredoxin + 6 H+ (R00790, EC 1.7.7.1). Catalysed by ferredoxin-nitrite reductase: QRY64_09545. Alternatively: Ammonia + 3 NAD+ + 2 H2O <=> Nitrite + 3 NADH + 3 H+ (R00787, EC 1.7.1.4). Catalysed by nitrite reductase [NAD(P)H] small subunit: nirD (QRY64_12925); nitrite reductase [NAD(P)H] large subunit: nirB (QRY64_12930). Alternatively: Ammonia + 3 NADP+ + 2 H2O <=> Nitrite + 3 NADPH + 3 H+ (R00789, EC 1.7.1.4). Catalysed by nitrite reductase [NAD(P)H] small subunit: nirD; nitrite reductase [NAD(P)H] large subunit: nirB.

[Further reactions]
- Nitrate => Nitrite. Nitrate + Hydroquinone <=> Nitrite + Quinone + H2O (R09497, EC 1.7.5.1). Catalysed by nitrate reductase / nitrite oxidoreductase, alpha subunit: QRY64_12850; nitrate reductase / nitrite oxidoreductase, beta subunit: narH; nitrate reductase gamma subunit: narI.
